ModelinRefCondition_mgdg183_6_9_12_c (bgoli/cbmpy-dev): Anaplerotic Reactions
Organism: an organism or community that the file does not name
3 reactions.
The model file names no subsystems; reactions are grouped by the subsystem or pathway that their identifiers have in BiGG, VMH, KEGG or MetaCyc, so a group may be only a fragment of its pathway.

1. phosphoenolpyruvate carboxylase (PPC), EC 4.1.1.31
   CO2 + H2O + Phosphoenolpyruvate → H+ + Phosphate + Oxaloacetate  (cytosol)

2. inorganic diphosphatase (PPA), EC 3.6.1.1
   H2O + Diphosphate → H+ + 2 Phosphate  (cytosol)

3. malic enzyme (NAD) (ME1), EC 1.1.1.38, 1.1.1.39
   NADP+ + L-Malate → CO2 + NADPH + Pyruvate  (cytosol)